Swainston2016 - Reconstruction of human metabolic network (Recon 2.2) (WalhoutLab/eFPA): Butanoate metabolism
Organism: an organism or community that the file does not name
3 reactions and 9 genes.

- butyryl-CoA(4-) + FAD -> crotonoyl-CoA(4-) + FADH2(2-) in the mitochondrion. acyl-CoA dehydrogenase (butanoyl-CoA), mitochondrial (EC 1.3.99.2), encoded by HGNC:21497 or HGNC:21597 or HGNC:30211 or HGNC:87 or HGNC:89 or HGNC:90 or HGNC:91. NOTES: Assume NAD/NADH as acceptors Lumped long-chain acyl-CoA dehydrogenase (EC 1.3.99.13) This reaction is therefore equilivalent to trans-2-enoyl-CoA reductase (NAD) (EC 1.3.1.44)
- crotonoyl-CoA(4-) + H2O <-> (R)-3-hydroxybutanoyl-CoA(4-) in the mitochondrion. 3-hydroxybutyryl-CoA dehydratase, mitochondrial (EC 4.2.1.55), encoded by HGNC:23408. NOTES: NCD. rat gene that is homologous to the human gene encodes for this activity
- (R)-3-hydroxybutyrate + NAD(1-) <-> acetoacetate + H+ + NADH(2-) in the mitochondrion. (R)-3-Hydroxybutanoate:NAD+ oxidoreductase (EC 1.1.1.30), encoded by HGNC:1027.